Alternate Carbon Metabolism in an organism or community that the file does not name (part 1 of 2)
Subsystem of mutant_ilvE (IdunBurgos/SteadierCom-Case-Studies), a genome-scale metabolic model of an organism or community that the file does not name. It holds 232 reactions and 231 genes.
The model file names no subsystems; reactions are grouped by the subsystem or pathway that their identifiers have in BiGG, VMH, KEGG or MetaCyc, so a group may be only a fragment of its pathway.

- Alpha-D-Ribose 1-phosphate <-> Alpha-D-Ribose 5-phosphate in the cytosol. Phosphopentomutase (EC 5.4.2.7, 5.4.2.2), encoded by deoB. MetaNetX MNXR103115.
- H2O + Alpha-D-Ribose 5-phosphate -> Phosphate + D-Ribose in the cytosol. Ribose 5-phosphate phosphatase, encoded by ybiV or yqaB or umpH or yfbT or yidA. MetaNetX MNXR103410.
- ATP + D-Ribose -> ADP + H+ + Alpha-D-Ribose 5-phosphate in the cytosol. Ribokinase (EC 2.7.1.15), encoded by rbsK. MetaNetX MNXR103431.
- D-Ribulose 5-phosphate <-> D-Arabinose 5-phosphate in the cytosol. Arabinose-5-phosphate isomerase (EC 5.3.1.13), encoded by kdsD or srlQ. Rhea 23105, 23107; KEGG R01530; MetaNetX MNXR95132.
- L-Rhamnose -> L-Rhamnulose in the cytosol. L-rhamnose isomerase (EC 5.3.1.14), encoded by rhaA. Rhea 23161, 23163; KEGG R02437; MetaNetX MNXR104038. Closed in the default model.
- ATP + L-Rhamnulose -> ADP + H+ + L-Rhamnulose 1-phosphate in the cytosol. Rhamnulokinase (EC 2.7.1.5), encoded by rhaB. Rhea 20119, 20117; KEGG R03014; MetaNetX MNXR104039. Closed in the default model.
- L-Rhamnulose 1-phosphate -> Dihydroxyacetone phosphate + L-Lactaldehyde in the cytosol. Rhamnulose-1-phosphate aldolase (EC 4.1.2.19), encoded by rhaD. Rhea 19689, 19691; KEGG R02263; MetaNetX MNXR104043. Closed in the default model.
- D-Tagatose 1,6-biphosphate <-> Dihydroxyacetone phosphate + Glyceraldehyde 3-phosphate in the cytosol. Tagatose-bisphosphate aldolase (EC 4.1.2.40), encoded by (kbaZ and kbaY) or (gatZ and gatY). Rhea 22949, 22950; KEGG R01069; MetaNetX MNXR104798.
- Glycerol 3-phosphate + NADP+ <-> Dihydroxyacetone phosphate + H+ + NADPH in the cytosol. Glycerol-3-phosphate dehydrogenase (NADP) (EC 1.1.1.94), encoded by gpsA. Rhea 11096, 11099; KEGG R00844; MetaNetX MNXR99877.
- L-Fuculose 1-phosphate <-> Dihydroxyacetone phosphate + L-Lactaldehyde in the cytosol. L-fuculose 1-phosphate aldolase (EC 4.1.2.17), encoded by ygbL or fucA. Rhea 12934, 12936; KEGG R02262; MetaNetX MNXR99470.
- Dihydroxyacetone phosphate + H2O -> Dihydroxyacetone + Phosphate in the cytosol. Alkaline phosphatase (EC 3.1.3.2, 3.1.3.1), encoded by yqaB. Rhea 51731, 51728; KEGG R01010; MetaNetX MNXR95764.
- Dihydroxyacetone + Phosphoenolpyruvate -> Dihydroxyacetone phosphate + Pyruvate in the cytosol. Dihydroxyacetone phosphotransferase (EC 2.7.1.121), encoded by dhaK and dhaM and ptsI and ptsH and dhaL. Rhea 18383, 18382; KEGG R01012; MetaNetX MNXR97364.
- 2-Dehydro-3-deoxy-D-galactonate 6-phosphate <-> Glyceraldehyde 3-phosphate + Pyruvate in the cytosol. 2-dehydro-3-deoxy-6-phosphogalactonate aldolase (EC 4.1.2.21, 4.1.2.55), encoded by dgoA. Rhea 24464, 24466; KEGG R01064; MetaNetX MNXR97220.
- Glyceraldehyde 3-phosphate + H2O -> D-Glyceraldehyde + Phosphate in the cytosol. Glyceraldehyde-3-phosphate phosphatase, encoded by yniC.
- D-Glyceraldehyde + H+ + NADH <-> Glycerol + NAD+ in the cytosol. Alcohol dehydrogenase (glycerol) (EC 1.1.1.72, 1.1.1.21), encoded by adhP or adhE. Rhea 30029, 30027; KEGG R01036; MetaNetX MNXR95709.
- ATP + Glycerol -> ADP + Glycerol 3-phosphate + H+ in the cytosol. Glycerol kinase (EC 2.7.1.30), encoded by glpK. Rhea 21644, 21645; KEGG R00847; MetaNetX MNXR100348.
- Glycerol 3-phosphate + H2O -> Glycerol + Phosphate in the cytosol. Glycerol-3-phosphatase (EC 3.1.3.2, 3.1.3.21), encoded by ybiV or umpH. KEGG R00841; MetaNetX MNXR99894.
- Glycerol + NAD+ -> Dihydroxyacetone + H+ + NADH in the cytosol. Glycerol dehydrogenase (EC 1.1.1.6), encoded by gldA. Rhea 13770, 13772; KEGG R01034; MetaNetX MNXR100326.
- Methylisocitrate <-> Pyruvate + Succinate in the cytosol. Methylisocitrate lyase (EC 4.1.3.30), encoded by prpB. Rhea 16812, 16811; KEGG R00409; MetaNetX MNXR101415.
- 2-dehydro-3-deoxy-D-arabinonate <-> Glycolaldehyde + Pyruvate in the cytosol. 2-dehydro-3-deoxy-D-arabinonate Aldolase, encoded by yjhH or yagE.
- 2-dehydro-3-deoxy-L-rhamnonate <-> L-Lactaldehyde + Pyruvate in the cytosol. 2-keto-3-deoxy-L-rhamnonate aldolase, encoded by rhmA.
- H+ + L-Lactaldehyde + NADH <-> (S)-Propane-1,2-diol + NAD+ in the cytosol. Lacaldehyde reductase (S-propane-1,2-diol forming) (EC 1.1.1.77), encoded by fucO. Rhea 15936, 15935; KEGG R02258; MetaNetX MNXR95714.
- H2O + L-Lactaldehyde + NAD+ -> 2 H+ + L-Lactate + NADH in the cytosol. Lactaldehyde dehydrogenase (EC 1.2.1.22), encoded by aldA. Rhea 14279, 14277; KEGG R01446; MetaNetX MNXR101018.
- H+ + L-Lactaldehyde + NADPH -> (S)-Propane-1,2-diol + NADP+ in the cytosol. Lacaldehyde reductase (S-propane-1,2-diol forming), encoded by yahK.
- Propanoyl-CoA + Succinate -> Propionate (n-C3:0) + Succinyl-CoA in the cytosol. Propanoyl-CoA: succinate CoA-transferase (EC 2.8.3.1), encoded by scpC. MetaNetX MNXR103103.
- ATP + CoA + Propionate (n-C3:0) -> ADP + Phosphate + Propanoyl-CoA in the cytosol. Acetate-CoA ligase (ADP-forming) (EC 6.2.1.13), encoded by acs or prpE. MetaNetX MNXR95221.
- Phosphate + Propanoyl-CoA -> CoA + Propanoyl phosphate in the cytosol. Phosphate acetyltransferase (EC 2.3.1.8, 2.3.1.222), encoded by pta. Rhea 28046, 28049; KEGG R00921; MetaNetX MNXR102416.
- ADP + Propanoyl phosphate <-> ATP + Propionate (n-C3:0) in the cytosol. Propionate kinase (EC 2.7.2.15), encoded by tdcD. MetaNetX MNXR95897.
- H2O + Oxaloacetate + Propanoyl-CoA -> 2-Methylcitrate + CoA + H+ in the cytosol. 2-methylcitrate synthase (EC 2.3.3.5), encoded by prpC. Rhea 23781, 23780; KEGG R00931; MetaNetX MNXR101417.
- 2-Methylcitrate -> Cis-2-Methylaconitate + H2O in the cytosol. 2-methylcitrate dehydratase (EC 4.2.1.79), encoded by prpD. Rhea 17725, 17728; KEGG R04424; MetaNetX MNXR101413.
- Cis-2-Methylaconitate + H2O <-> Methylisocitrate in the cytosol. 2-methylisocitrate dehydratase (EC 4.2.1.99), encoded by acnB. Rhea 17943, 17944; KEGG R04425; MetaNetX MNXR101580.
- NADP+ + Propanoyl-CoA <-> H+ + NADPH + Propenoyl-CoA in the cytosol. Propanoyl-CoA:NADP+ 2-oxidoreductase (EC 1.3.1.-, 1.3.1.84), encoded by acuI. Rhea 26456, 26455; KEGG R00919; MetaNetX MNXR102415.
- Succinyl-CoA -> (S)-Methylmalonyl-CoA in the cytosol. Methylmalonyl-CoA mutase, encoded by scpA. MetaNetX MNXR101660.
- H+ + (S)-Methylmalonyl-CoA -> CO2 + Propanoyl-CoA in the cytosol. Methylmalonyl-CoA decarboxylase (EC 4.1.1.9, 4.1.1.41), encoded by scpB. Rhea 21398, 21397; KEGG R00923; MetaNetX MNXR101656.
- L-tartrate -> H2O + Oxaloacetate in the cytosol. L(+)-tartrate dehydratase (EC 4.2.1.32), encoded by ttdB and ttdA. Rhea 15413, 15416; KEGG R00339; MetaNetX MNXR104718.
- D-Mannonate -> 2-Dehydro-3-deoxy-D-gluconate + H2O in the cytosol. D-mannonate hydrolyase (EC 4.2.1.8), encoded by uxuA. Rhea 20098, 20097; KEGG R05606; MetaNetX MNXR138624.
- 2-Dehydro-3-deoxy-D-gluconate + ATP -> 2-Dehydro-3-deoxy-D-gluconate 6-phosphate + ADP + H+ in the cytosol. 2-dehydro-3-deoxygluconokinase (EC 2.7.1.45, 2.7.1.178), encoded by kdgK. Rhea 14799, 14797; KEGG R01541; MetaNetX MNXR138209.
- D-Altronate -> 2-Dehydro-3-deoxy-D-gluconate + H2O in the cytosol. Altronate hydrolase (EC 4.2.1.7), encoded by uxaA. Rhea 15959, 15960; KEGG R01540; MetaNetX MNXR138045.
- D-Mannose 1-phosphate <-> D-Mannose 6-phosphate in the cytosol. Phosphomannomutase (EC 5.4.2.8), encoded by cpsG. Rhea 11141, 11143; KEGG R01818; MetaNetX MNXR101729.
- D-Mannose 6-phosphate <-> D-Fructose 6-phosphate in the cytosol. Mannose-6-phosphate isomerase (EC 5.3.1.8), encoded by manA. KEGG R01819; MetaNetX MNXR101382.
- NAD+ + D-Sorbitol 6-phosphate <-> D-Fructose 6-phosphate + H+ + NADH in the cytosol. Sorbitol-6-phosphate dehydrogenase (EC 1.1.1.140), encoded by srlD. Rhea 19840, 19839; KEGG R05607; MetaNetX MNXR104285.
- D-Mannitol 1-phosphate + NAD+ <-> D-Fructose 6-phosphate + H+ + NADH in the cytosol. Mannitol-1-phosphate 5-dehydrogenase (EC 1.1.1.17), encoded by mtlD. Rhea 19664, 19663; KEGG R02703; MetaNetX MNXR101311.
- D-Fructose 6-phosphate + H2O -> D-Fructose + Phosphate in the cytosol. D-fructose 6-phosphate phosphatase, encoded by ybiV or yidA or yqaB or yfbT or yigL. MetaNetX MNXR99077.
- D-Glucose <-> D-Fructose in the cytosol. Xylose isomerase (EC 5.3.1.5), encoded by xylA. Rhea 28546, 28547; KEGG R00307; MetaNetX MNXR105254.
- ATP + D-Fructose -> ADP + D-Fructose 6-phosphate + H+ in the cytosol. Hexokinase (D-fructose:ATP) (EC 2.7.1.1, 2.7.1.4), encoded by mak. KEGG R00867; MetaNetX MNXR100614.
- Allulose 6-phosphate <-> D-Fructose 6-phosphate in the cytosol. Allulose 6-phosphate epimerase (EC 5.1.3.-), encoded by alsE. KEGG R09031; MetaNetX MNXR95774.
- H2O + D-Mannose 6-phosphate -> D-Mannose + Phosphate in the cytosol. Mannose 6-phosphate phosphatase, encoded by ybiV or yniC or yidA or yigL. Rhea 28556, 28557; MetaNetX MNXR101671.
- ATP + D-Mannose -> ADP + H+ + D-Mannose 6-phosphate in the cytosol. Hexokinase (D-mannose:ATP) (EC 2.7.1.1, 2.7.1.7), no gene assigned. Rhea 11028, 11030; KEGG R01326; MetaNetX MNXR95795.
- UDPglucose <-> UDPgalactose in the cytosol. UDPglucose 4-epimerase (EC 5.1.3.2), encoded by galE. Rhea 22170, 22168; KEGG R00291; MetaNetX MNXR143428.
- Alpha-D-Galactose 1-phosphate + UDPglucose <-> D-Glucose 1-phosphate + UDPgalactose in the cytosol. UDPglucose--hexose-1-phosphate uridylyltransferase (EC 2.7.7.12), encoded by galT. Rhea 13989, 13991; KEGG R00955; MetaNetX MNXR143436.
- D-Glucose 1-phosphate <-> D-Glucose 6-phosphate in the cytosol. Phosphoglucomutase (EC 5.4.2.2, 5.4.2.8, 5.4.2.5), encoded by yqaB or pgm or ycjU. KEGG R08639; MetaNetX MNXR102548.
- D-Glucose 6-phosphate + UDPglucose -> H+ + Alpha,alpha'-Trehalose 6-phosphate + UDP in the cytosol. Alpha,alpha-trehalose-phosphate synthase (UDP-forming) (EC 2.4.1.15), encoded by otsA. Rhea 18890, 18891; KEGG R00836, R06043; MetaNetX MNXR143415.
- H2O + Alpha,alpha'-Trehalose 6-phosphate -> D-Glucose 6-phosphate + D-Glucose in the cytosol. Trehalose-6-phosphate hydrolase (EC 3.2.1.93, 3.2.1.122), encoded by treC. Rhea 23009, 23010; KEGG R06113, R00837; MetaNetX MNXR104925.
- Fructoselysine Phosphate + H2O <-> D-Glucose 6-phosphate + L-Lysine in the cytosol. Fructoselysine phosphate deglycase, encoded by frlB. MetaNetX MNXR99653.
- Acetyl-CoA + D-Glucose <-> 6-Acetyl-D-glucose + CoA in the cytosol. D-glucose O-acetyltransferase (EC 2.3.1.79), encoded by maa. MetaNetX MNXR143129.
- H2O + Alpha,alpha'-Trehalose 6-phosphate -> Phosphate + Trehalose in the cytosol. Trehalose-phosphatase (EC 3.1.3.12), encoded by otsB. Rhea 23420, 23423; KEGG R02778, R06228; MetaNetX MNXR104926.
- H2O + Trehalose -> 2 D-Glucose in the cytosol. Alpha,alpha-trehalase (EC 3.2.1.28), encoded by treF. Rhea 20868, 20869; KEGG R00010, R06103; MetaNetX MNXR95163.
- Maltoheptaose + Phosphate <-> D-Glucose 1-phosphate + Maltohexaose in the cytosol. Maltodextrin phosphorylase (maltoheptaose) (EC 2.4.1.1), encoded by malP. MetaNetX MNXR101634.
- Maltohexaose + Phosphate <-> D-Glucose 1-phosphate + Maltopentaose in the cytosol. Maltodextrin phosphorylase (maltohexaose) (EC 2.4.1.1), encoded by malP. Rhea 29683, 29684; MetaNetX MNXR101633.
- Maltopentaose + Phosphate <-> D-Glucose 1-phosphate + Maltotetraose in the cytosol. Maltodextrin phosphorylase (maltopentaose) (EC 2.4.1.1), encoded by malP. Rhea 29650, 29647; MetaNetX MNXR101632.
- H2O + Maltotetraose -> D-Glucose + Maltotriose in the cytosol. Maltodextrin glucosidase (maltotetraose), encoded by malZ. MetaNetX MNXR101620.
- H2O + Maltotriose -> D-Glucose + Maltose in the cytosol. Maltodextrin glucosidase (maltotriose) (EC 3.2.1.20), encoded by malZ. MetaNetX MNXR101619.
- Maltose + Maltopentaose -> D-Glucose + Maltohexaose in the cytosol. Amylomaltase (maltopentaose) (EC 2.4.1.25), encoded by malQ. MetaNetX MNXR95802.
- H2O + Maltohexaose -> D-Glucose + Maltopentaose in the cytosol. Maltodextrin glucosidase (maltohexaose) (EC 3.2.1.20), encoded by malZ. MetaNetX MNXR101622.
- H2O + Maltopentaose -> D-Glucose + Maltotetraose in the cytosol. Maltodextrin glucosidase (maltopentaose) (EC 3.2.1.20, 3.2.1.74), encoded by malZ. MetaNetX MNXR101621.
- Maltose + Maltotetraose -> D-Glucose + Maltopentaose in the cytosol. Amylomaltase (maltotetraose) (EC 2.4.1.25), encoded by malQ. MetaNetX MNXR95801.
- Maltose + Maltohexaose -> D-Glucose + Maltoheptaose in the cytosol. Amylomaltase (maltohexaose) (EC 2.4.1.25), encoded by malQ. MetaNetX MNXR95803.
- H2O + Maltoheptaose -> D-Glucose + Maltohexaose in the cytosol. Maltodextrin glucosidase (maltoheptaose) (EC 3.2.1.20), encoded by malZ. MetaNetX MNXR101623.
- Maltose + Maltotriose -> D-Glucose + Maltotetraose in the cytosol. Amylomaltase (maltotriose) (EC 2.4.1.25), encoded by malQ. MetaNetX MNXR95800.
- Acetyl-CoA + Maltose <-> Acetyl-maltose + CoA in the cytosol. Maltose O-acetyltransferase (EC 2.3.1.79), encoded by maa. KEGG R01556, R06251; MetaNetX MNXR101351.
- H2O + Lactose -> D-Galactose + D-Glucose in the cytosol. B-galactosidase (EC 3.2.1.23, 3.2.1.108), encoded by lacZ. Rhea 10077, 10078; KEGG R06114, R01100; MetaNetX MNXR101000. Closed in the default model.
- ATP + D-Galactose <-> ADP + Alpha-D-Galactose 1-phosphate + H+ in the cytosol. Galactokinase (EC 2.7.1.6), encoded by galK. Rhea 13556, 13554; KEGG R01092; MetaNetX MNXR99985.
- D-Xylose <-> D-Xylulose in the cytosol. Xylose isomerase (EC 5.3.1.5), encoded by xylA. Rhea 22818, 22816; KEGG R01432; MetaNetX MNXR105253.
- ATP + D-Xylulose -> ADP + H+ + D-Xylulose 5-phosphate in the cytosol. Xylulokinase (EC 2.7.1.17), encoded by araB or xylB. Rhea 10966, 10965; KEGG R01639; MetaNetX MNXR105255.
- L-Ribulose 5-phosphate <-> D-Xylulose 5-phosphate in the cytosol. L-ribulose-phosphate 4-epimerase (EC 5.1.3.4), encoded by araD or ulaF or sgbE. Rhea 22370, 22371; KEGG R05850; MetaNetX MNXR103434.
- Butanal + H2O + NAD+ -> Butyrate (n-C4:0) + 2 H+ + NADH in the cytosol. Aldehyde dehydrogenase (butanal, NAD), no gene assigned. MetaNetX MNXR95755.
- Acetyl-CoA + Butyrate (n-C4:0) -> Acetate + Butanoyl-CoA in the cytosol. Acetyl-CoA:butyrate-CoA transferase (EC 2.8.3.8), encoded by atoA and atoD. MetaNetX MNXR96217.
- Trans-Cinnamate + H+ + NADH + O2 -> Cis-3-(3-carboxyethenyl)-3,5-cyclohexadiene-1,2-diol + NAD+ in the cytosol. Cinnamate dioxygenase (EC 1.14.12.19), encoded by hcaD and hcaE and hcaC and hcaF. Rhea 25060, 25058; KEGG R06783; MetaNetX MNXR96722.
- Cis-3-(3-carboxyethenyl)-3,5-cyclohexadiene-1,2-diol + NAD+ -> 2,3-dihydroxicinnamic acid + H+ + NADH in the cytosol. 2,3-dihydroxycinnamate dehydrogenase (EC 1.3.1.87), encoded by hcaB. Rhea 25068, 25067; KEGG R06785; MetaNetX MNXR97378.
- 2,3-dihydroxicinnamic acid + O2 -> H+ + 2-hydroxy-6-ketononatrienedioate in the cytosol. 2,3-dihydroxycinnamate 1,2-dioxygenase (EC 1.13.11.16), encoded by mhpB. KEGG R06788; MetaNetX MNXR97379.
- H2O + 2-hydroxy-6-ketononatrienedioate -> Fumarate + H+ + 2-Oxopent-4-enoate in the cytosol. 2-hydroxy-6-ketononotrienedioate hydrolase (EC 3.7.1.14), encoded by mhpC. MetaNetX MNXR138519.
- H2O + 2-Oxopent-4-enoate -> 4-Hydroxy-2-oxopentanoate in the cytosol. 2-oxopent-4-enoate hydratase (EC 4.2.1.80), encoded by mhpD. Rhea 22582, 22581; MetaNetX MNXR126136.
- 4-Hydroxy-2-oxopentanoate -> Acetaldehyde + Pyruvate in the cytosol. 4-hydroxy-2-oxopentanoate aldolase (EC 4.1.3.39, 4.1.2.n4), encoded by mhpE. KEGG R00750; MetaNetX MNXR100679.
- Acetaldehyde + H2O + NADP+ -> Acetate + 2 H+ + NADPH in the cytosol. Aldehyde dehydrogenase (acetaldehyde, NADP) (EC 1.2.1.4, 1.2.1.-, 1.2.1.5), encoded by aldB or yqhD or yghA or ybbO or ahr. Rhea 25298, 25300; KEGG R00711; MetaNetX MNXR95750.
- Galactitol 1-phosphate + NAD+ <-> H+ + NADH + D-Tagatose 6-phosphate in the cytosol. Galactitol-1-phosphate dehydrogenase (EC 1.1.1.251), encoded by gatD. KEGG R05571; MetaNetX MNXR100275.
- ATP + D-Tagatose 6-phosphate -> ADP + H+ + D-Tagatose 1,6-biphosphate in the cytosol. Phosphofructokinase (EC 2.7.1.11, 2.7.1.144, 2.7.1.56), encoded by pfkA. Rhea 12420, 12421; KEGG R03236; MetaNetX MNXR102509.
- D-Mannonate + NAD+ <-> D-Fructuronate + H+ + NADH in the cytosol. Mannonate oxidoreductase (EC 1.1.1.57), encoded by uxuB. Rhea 15729, 15732; KEGG R02454; MetaNetX MNXR101389.
- D-Glucuronate <-> D-Fructuronate in the cytosol. Glucuronate isomerase (D-glucuronate) (EC 5.3.1.12), encoded by uxaC. Rhea 13051, 13050; KEGG R01482; MetaNetX MNXR100468.
- D-Altronate + NAD+ <-> H+ + NADH + D-Tagaturonate in the cytosol. Tagaturonate reductase (EC 1.1.1.58), encoded by uxaB. Rhea 17816, 17814; KEGG R02555; MetaNetX MNXR104710.
- D-Galacturonate <-> D-Tagaturonate in the cytosol. Glucuronate isomerase (D-galacturonate) (EC 5.3.1.12), encoded by uxaC. KEGG R01983; MetaNetX MNXR100469.
- 2-Phosphoglycolate + H2O -> Glycolate + Phosphate in the cytosol. Phosphoglycolate phosphatase (EC 3.1.3.18), encoded by gph. Rhea 14369, 14371; KEGG R01334; MetaNetX MNXR102543.
- Glycolate + Ubiquinone-8 -> Glyoxylate + Ubiquinol-8 in the cytosol. Glycolate oxidase, encoded by glcD and glcE and glcF. MetaNetX MNXR100339.
- Glycolate + Menaquinone 8 -> Glyoxylate + Menaquinol 8 in the cytosol. Glycolate oxidase, encoded by glcD and glcE and glcF. MetaNetX MNXR100340.
- 2-Demethylmenaquinone 8 + Glycolate -> 2-Demethylmenaquinol 8 + Glyoxylate in the cytosol. Glycolate oxidase, encoded by glcD and glcE and glcF. MetaNetX MNXR100341.
- 2,5-diketo-D-gluconate + H+ + NADPH -> 5-Dehydro-D-gluconate + NADP+ in the cytosol. 2,5-diketo-D-gluconate reductase (NADPH) (EC 1.1.1.215), encoded by ghrB. Rhea 27637, 27635; KEGG R08879; MetaNetX MNXR97491.
- 5-Dehydro-D-gluconate + H+ + NADH <-> L-Idonate + NAD+ in the cytosol. L-idonate 5-dehydrogenase (EC 1.1.1.264, 1.1.1.366), encoded by idnD. Rhea 21175, 21173; KEGG R05683; MetaNetX MNXR100801.
- 5-Dehydro-D-gluconate + H+ + NADPH -> L-Idonate + NADP+ in the cytosol. L-indonate 5-dehydrogenase (NADP) (EC 1.1.1.264), encoded by idnD. Rhea 21176, 21179; KEGG R05684; MetaNetX MNXR100802.
- 5-Dehydro-D-gluconate + H+ + NADPH -> D-Gluconate + NADP+ in the cytosol. 5-dehydro-D-gluconate reductase (EC 1.1.1.69), encoded by idnO. Rhea 23937, 23939; KEGG R01740; MetaNetX MNXR95065.
- ATP + D-Gluconate -> 6-Phospho-D-gluconate + ADP + H+ in the cytosol. Gluconokinase (EC 2.7.1.12), encoded by gntK or idnK. Rhea 19434, 19436; KEGG R01737; MetaNetX MNXR100390.
- 6-Phospho-D-gluconate + H2O -> D-Gluconate + Phosphate in the cytosol. Phosphogluconate phosphatase, encoded by yieH or yqaB.
- D-Gluconate + NAD+ <-> 5-Dehydro-D-gluconate + H+ + NADH in the cytosol. 5-keto-D-gluconate 5-reductase, encoded by kduD or idnO.
- Adenosine + H2O -> Adenine + D-Ribose in the cytosol. Adenosine hydrolase (EC 3.2.2.8, 3.2.2.7, 3.2.2.1), encoded by rihC. Rhea 18672, 18671; KEGG R01245; MetaNetX MNXR95459.
- ATP + D-Fructose 1-phosphate -> ADP + D-Fructose 1,6-bisphosphate + H+ in the cytosol. Fructose-1-phosphate kinase (EC 2.7.1.56), encoded by fruK. Rhea 14216, 14213; MetaNetX MNXR99652.
- 2,3-Dioxo-L-gulonate + H+ + NADH -> 3-Dehydro-L-gulonate + NAD+ in the cytosol. 2,3 dioxo-L-gulonate reductase (EC 1.1.1.130), encoded by yiaK. Rhea 21927, 21925; KEGG R02637; MetaNetX MNXR97688.
- 3-Dehydro-L-gulonate + ATP -> 3-keto-L-gulonate-6-phosphate + ADP + H+ in the cytosol. 3-keto-L-gulonate kinase (EC 2.7.1.53), encoded by lyxK. Rhea 28222, 28223; KEGG R07127; MetaNetX MNXR94909.
- 3-keto-L-gulonate-6-phosphate + H+ -> CO2 + L-Xylulose 5-phosphate in the cytosol. 3-keto-L-gulonate 6-phosphate decarboxylase (EC 4.1.1.85), encoded by ulaD or sgbH. Rhea 14353, 14356; KEGG R07125; MetaNetX MNXR100935.
- L-Xylulose 5-phosphate -> L-Ribulose 5-phosphate in the cytosol. L-xylulose 5-phosphate 3-epimerase (EC 5.-.-.-, 5.1.3.22), encoded by ulaE or sgbU. Rhea 18498, 18500; KEGG R03244; MetaNetX MNXR105224.
- 2,5-diketo-D-gluconate + H+ + NADPH -> 2-Dehydro-L-gulonate + NADP+ in the cytosol. 2,5-diketo-D-gluconate reductase, encoded by dkgA or dkgB. MetaNetX MNXR97489.
- 2-Dehydro-L-gulonate + H+ + NADH -> L-Idonate + NAD+ in the cytosol. 2-dehydro-L-gulonate reductase (NADH), encoded by ghrB. MetaNetX MNXR94787.
- 2-Dehydro-L-gulonate + H+ + NADPH -> L-Idonate + NADP+ in the cytosol. 2-dehydro-L-gulonate reductase (NADPH), encoded by ghrB. MetaNetX MNXR94788.
- 2-Dehydro-L-gulonate + H+ + NADH -> D-Gluconate + NAD+ in the cytosol. 2-Dehydro-L-gulonate reductase to gluconate (NADH), encoded by ghrB. MetaNetX MNXR94785.
- 2-Dehydro-L-gulonate + H+ + NADPH -> D-Gluconate + NADP+ in the cytosol. 2-Dehydro-L-gulonate reductase to gluconate (NADPH), encoded by ghrB. MetaNetX MNXR94786.
- L-Arabinose -> L-Ribulose in the cytosol. L-arabinose isomerase (EC 5.3.1.4, 5.3.1.5), encoded by araA. MetaNetX MNXR95922. Closed in the default model.
- ATP + L-Ribulose -> ADP + H+ + L-Ribulose 5-phosphate in the cytosol. L-ribulokinase (L-ribulose) (EC 2.7.1.16), encoded by araB. Rhea 22075, 22072; KEGG R02439; MetaNetX MNXR103433. Closed in the default model.
- H2O + Melibiose -> D-Galactose + D-Glucose in the cytosol. A-galactosidase (melibiose) (EC 3.2.1.22), encoded by melA. MetaNetX MNXR138470.
- L-Fucose <-> L-fuculose in the cytosol. L-fucose isomerase (EC 5.3.1.3), encoded by fucI. MetaNetX MNXR99468.
- ATP + L-fuculose -> ADP + L-Fuculose 1-phosphate + H+ in the cytosol. L-fuculokinase (EC 2.7.1.51), encoded by fucK. Rhea 12376, 12378; KEGG R03241; MetaNetX MNXR99469.